One subsystem of E. coli iJR904 (bioasp/meneco-pp), a genome-scale metabolic model of an organism or community that the file does not name: 32 reactions.
The model file names no subsystems; reactions are grouped by the subsystem or pathway that their identifiers have in BiGG, VMH, KEGG or MetaCyc, so a group may be only a fragment of its pathway.

reaction | equation | compartment | EC | gene rule | PMID
Acetylornithine deacetylase | N2-Acetyl-L-ornithine + H2O → Acetate + Ornithine | cytosol | 3.5.1.14, 3.5.1.16 | - | -
Ornithine carbamoyltransferase | Carbamoyl phosphate + Ornithine ⇌ H+ + citr-L + Phosphate | cytosol | 2.1.3.3 | - | -
Argininosuccinate synthase | asp-L + ATP C10H12N5O13P3 + citr-L → H+ + Diphosphate + N(omega)-(L-Arginino)succinate + AMP C10H12N5O7P | cytosol | 6.3.4.5 | - | -
Ornithine Decarboxylase | H+ + Ornithine → Putrescine + CO2 | cytosol | 4.1.1.17 | - | -
Putrescine Transaminase | 2-Oxoglutarate + Putrescine → glu-L + 4-Aminobutanal | cytosol | 2.6.1.29, 2.6.1.82 | - | -
Aminobutyraldehyde dehydrogenase | 4-Aminobutanal + H2O + Nicotinamide adenine dinucleotide → 2 H+ + 4-Aminobutanoate + Nicotinamide adenine dinucleotide - reduced | cytosol | 1.2.1.-, 1.2.1.19, 1.2.1.3 | - | -
4-aminobutyrate transaminase | 4-Aminobutanoate + 2-Oxoglutarate → glu-L + Succinic semialdehyde | cytosol | 2.6.1.19 | - | -
N-acetylglutamate synthase | Acetyl-CoA + glu-L → H+ + N-Acetyl-L-glutamate + Coenzyme A | cytosol | 2.3.1.1 | - | -
Acetylglutamate kinase | N-Acetyl-L-glutamate + ATP C10H12N5O13P3 → ADP C10H12N5O10P2 + N-Acetyl-L-glutamyl 5-phosphate | cytosol | 2.7.2.8 | - | -
Acetylornithine transaminase | N2-Acetyl-L-ornithine + 2-Oxoglutarate ⇌ glu-L + N-Acetyl-L-glutamate 5-semialdehyde | cytosol | 2.6.1.11 | - | -
N-acetylornithine deacetylase | N-Acetyl-L-glutamate 5-semialdehyde + H2O → L-Glutamate 5-semialdehyde + Acetate | cytosol | - | - | -
L-glutamate 5-semialdehyde dehydratase (spontaneous) | L-Glutamate 5-semialdehyde → H+ + H2O + 1-Pyrroline-5-carboxylate | cytosol | - | - | -
1-pyrroline-5-carboxylate dehydrogenase | 1-Pyrroline-5-carboxylate + 2 H2O + Nicotinamide adenine dinucleotide → H+ + glu-L + Nicotinamide adenine dinucleotide - reduced | cytosol | 1.2.1.88, 1.5.1.12 | - | -
Glutamate 5-kinase | ATP C10H12N5O13P3 + glu-L → ADP C10H12N5O10P2 + L-Glutamate 5-phosphate | cytosol | 2.7.2.11 | - | -
2-keto-4-methylthiobutyrate transamination | 2-keto-4-methylthiobutyrate + glu-L → 2-Oxoglutarate + met-L | cytosol | 2.6.1.5, 2.6.1.57 | - | -
Ornithine transaminase | 2-Oxoglutarate + Ornithine → L-Glutamate 5-semialdehyde + glu-L | cytosol | 2.6.1.13 | - | -
Succinylornithine transaminase | 2-Oxoglutarate + N2-Succinyl-L-ornithine → glu-L + N2-Succinyl-L-glutamate 5-semialdehyde | cytosol | 2.6.1.81 | - | -
Pyrroline-5-carboxylate reductase | 1-Pyrroline-5-carboxylate + 2 H+ + Nicotinamide adenine dinucleotide phosphate - reduced → pro-L + Nicotinamide adenine dinucleotide phosphate | cytosol | 1.5.1.2 | - | -
Succinate-semialdehyde dehydrogenase (NADP) | H2O + Nicotinamide adenine dinucleotide phosphate + Succinic semialdehyde → Succinate + 2 H+ + Nicotinamide adenine dinucleotide phosphate - reduced | cytosol | 1.2.1.16, 1.2.1.79 | - | -
Spermidine synthase | S-Adenosylmethioninamine + Putrescine → H+ + 5-Methylthioadenosine + Spermidine | cytosol | 2.5.1.16 | - | -
Glutathionylspermidine synthetase | ATP C10H12N5O13P3 + Reduced glutathione + Spermidine → ADP C10H12N5O10P2 + H+ + Glutathionylspermidine + Phosphate | cytosol | 6.3.1.8, 6.3.1.9 | - | -
Spermidine acetyltransferase | Acetyl-CoA + Spermidine → H+ + N1-Acetylspermidine + Coenzyme A | cytosol | 2.3.1.57 | - | -
Spermidine acetyltransferase (N8) | Acetyl-CoA + Spermidine → H+ + N8-Acetylspermidine + Coenzyme A | cytosol | 2.3.1.57, 2.6.1.29 | - | -
ADMDCr | S-Adenosyl-L-methionine + H+ ⇌ CO2 + S-Adenosylmethioninamine | cytosol | - | - | -
CBMK | ATP C10H12N5O13P3 + CO2 + Ammonium → ADP C10H12N5O10P2 + 2 H+ + Carbamoyl phosphate | cytosol | - | - | -
Carbamoyl-phosphate synthase (glutamine-hydrolysing) | 2 ATP C10H12N5O13P3 + gln-L + H2O + Bicarbonate → 2 ADP C10H12N5O10P2 + 2 H+ + glu-L + Carbamoyl phosphate + Phosphate | cytosol | 6.3.5.5 | - | -
5-methylthioribose kinase | 5-Methylthio-D-ribose + ATP C10H12N5O13P3 → ADP C10H12N5O10P2 + H+ + 5-Methylthio-5-deoxy-D-ribose 1-phosphate | cytosol | 2.7.1.100 | - | -
5-methylthioribose-1-phosphate isomerase | 5-Methylthio-5-deoxy-D-ribose 1-phosphate ⇌ 5-Methylthio-5-deoxy-D-ribulose 1-phosphate | cytosol | 5.3.1.23 | - | -
5-Methylthio-5-deoxy-D-ribulose 1-phosphate dehydratase | 5-Methylthio-5-deoxy-D-ribulose 1-phosphate → H2O + 2,3-diketo-5-methylthio-1-phosphopentane | cytosol | 4.2.1.109 | - | -
2 3 diketo 5 methylthio 1 phosphopentane degradation reaction | 2,3-diketo-5-methylthio-1-phosphopentane + 3 H2O → 6 H+ + 2-keto-4-methylthiobutyrate + Phosphate + Formate | cytosol | - | - | -
Succinylarginine dihydrolase | 2 H2O + 2 H+ + N2-Succinyl-L-arginine → N2-Succinyl-L-ornithine + CO2 + 2 Ammonium | cytosol | 3.5.3.23 | - | -
Succinylglutamate desuccinylase | H2O + N2-Succinyl-L-glutamate → Succinate + glu-L | cytosol | 3.5.1.96 | - | -

Subsystem: Arginine and proline metabolism